One subsystem of KBase model GCF_000011965.2, a genome-scale metabolic model of Ruegeria pomeroyi DSS-3: 11 reactions and 11 genes.
The model file names no subsystems; reactions are grouped by the subsystem or pathway that their identifiers have in BiGG, VMH, KEGG or MetaCyc, so a group may be only a fragment of its pathway.

- CoA + apo-ACP <-> Adenosine 3-5-bisphosphate + ACP in the cytosol. CoA:apo-[acyl-carrier-protein] pantetheinephosphotransferase (EC 2.7.8.-, 2.7.8.7), encoded by SPO_RS16210.
- ATP + PAN <-> ADP + H+ + 4-phosphopantothenate in the cytosol. ATP:pantothenate 4'-phosphotransferase (EC 2.7.1.33), encoded by SPO_RS14025.
- CTP + L-Cysteine + 4-phosphopantothenate -> PPi + CMP + 2 H+ + (R)-4'-Phosphopantothenoyl-L-cysteine in the cytosol. (R)-4'-Phosphopantothenate:L-cysteine ligase (EC 6.3.2.5), encoded by SPO_RS02065.
- H+ + (R)-4'-Phosphopantothenoyl-L-cysteine -> CO2 + Phosphopantetheine in the cytosol. N-[(R)-4'-Phosphopantothenoyl]-L-cysteine carboxy-lyase (EC 4.1.1.36), encoded by SPO_RS02065.
- ATP + Phosphopantetheine <-> PPi + Dephospho-CoA in the cytosol. ATP:pantetheine-4'-phosphate adenylyltransferase (EC 2.7.7.3), encoded by SPO_RS11155.
- ATP + Dephospho-CoA -> ADP + CoA + H+ in the cytosol. ATP:dephospho-CoA 3'-phosphotransferase (EC 2.7.1.24), encoded by SPO_RS19745.
- ATP + L-Cysteine + 4-phosphopantothenate -> PPi + AMP + 2 H+ + (R)-4'-Phosphopantothenoyl-L-cysteine in the cytosol. (R)-4'-Phosphopantothenate:L-cysteine ligase (EC 6.3.2.5, 6.3.2.51), encoded by SPO_RS02065.
- NADP + Pantoate <-> NADPH + H+ + 2-Dehydropantoate in the cytosol. (R)-Pantoate:NADP+ 2-oxidoreductase (EC 1.1.1.169), encoded by SPO_RS06970 or (SPO_RS04855 and SPO_RS08145).
- H2O + 3-Methyl-2-oxobutanoate + 5-10-Methylenetetrahydrofolate <-> Tetrahydrofolate + 2-Dehydropantoate in the cytosol. 5,10-Methylenetetrahydrofolate:3-methyl-2-oxobutanoate hydroxymethyltransferase (EC 2.1.2.11), encoded by SPO_RS00515.
- NADPH + H+ + ALCTT <-> NADP + 2,3-Dihydroxy-isovalerate in the cytosol. 2,3-Dihydroxy-3-methylbutanoate:NADP+ oxidoreductase (isomerizing) (EC 1.1.1.86), encoded by SPO_RS06970.
- 2,3-Dihydroxy-isovalerate -> H2O + 3-Methyl-2-oxobutanoate in the cytosol. 2,3-Dihydroxy-3-methylbutanoate hydro-lyase (EC 4.2.1.9), encoded by SPO_RS16780 and SPO_RS21520.

Genes: SPO_RS02065, SPO_RS16780, SPO_RS21520, SPO_RS19745, SPO_RS11155, SPO_RS16210, SPO_RS14025, SPO_RS06970, SPO_RS04855, SPO_RS08145, SPO_RS00515

Subsystem: Pantothenate and CoA biosynthesis